A KEGG organism pathway
Organism: Crossiella sp. CA-258035 (Prokaryotes > Bacteria > Actinomycetota > Crossiella)
The steps and any description are KEGG's general ones. This genome's genes are matched to them by orthology.

## Reaction sequence 1
1) D-Fructose 6-phosphate => D-Glucosamine 6-phosphate. L-Glutamine + D-Fructose 6-phosphate <=> L-Glutamate + D-Glucosamine 6-phosphate (R00768, EC 2.6.1.16). Catalysed by glutamine---fructose-6-phosphate transaminase (isomerizing): N8J89_02295, glmS (N8J89_13515), glmS (N8J89_38130).
2) D-Glucosamine 6-phosphate => alpha-D-Glucosamine 1-phosphate. alpha-D-Glucosamine 1-phosphate <=> D-Glucosamine 6-phosphate (R02060, EC 5.4.2.10). Catalysed by phosphoglucosamine mutase: glmM (N8J89_38185).
3) alpha-D-Glucosamine 1-phosphate => N-Acetyl-alpha-D-glucosamine 1-phosphate. Acetyl-CoA + alpha-D-Glucosamine 1-phosphate <=> CoA + N-Acetyl-alpha-D-glucosamine 1-phosphate (R05332, EC 2.3.1.157). Catalysed by bifunctional UDP-N-acetylglucosamine pyrophosphorylase / glucosamine-1-phosphate N-acetyltransferase: glmU (N8J89_37565).
4) N-Acetyl-alpha-D-glucosamine 1-phosphate => UDP-N-acetyl-alpha-D-glucosamine. UTP + N-Acetyl-alpha-D-glucosamine 1-phosphate <=> Diphosphate + UDP-N-acetyl-alpha-D-glucosamine (R00416, EC 2.7.7.23). Catalysed by bifunctional UDP-N-acetylglucosamine pyrophosphorylase / glucosamine-1-phosphate N-acetyltransferase: glmU.
5) UDP-N-acetyl-alpha-D-glucosamine => UDP-N-acetyl-3-(1-carboxyvinyl)-D-glucosamine. Phosphoenolpyruvate + UDP-N-acetyl-alpha-D-glucosamine <=> UDP-N-acetyl-3-(1-carboxyvinyl)-D-glucosamine + Orthophosphate (R00660, EC 2.5.1.7). Catalysed by UDP-N-acetylglucosamine 1-carboxyvinyltransferase: murA (N8J89_35155).
6) UDP-N-acetyl-3-(1-carboxyvinyl)-D-glucosamine => UDP-N-acetylmuramate. UDP-N-acetylmuramate + NAD+ <=> UDP-N-acetyl-3-(1-carboxyvinyl)-D-glucosamine + NADH + H+ (R03191, EC 1.3.1.98). Catalysed by UDP-N-acetylmuramate dehydrogenase: N8J89_39380. Alternatively: UDP-N-acetylmuramate + NADP+ <=> UDP-N-acetyl-3-(1-carboxyvinyl)-D-glucosamine + NADPH + H+ (R03192, EC 1.3.1.98). Catalysed by UDP-N-acetylmuramate dehydrogenase: N8J89_39380.

## Reaction sequence 2
1) dTDP-4-oxo-6-deoxy-D-glucose => dTDP-3,4-dioxo-2,6-dideoxy-D-glucose. dTDP-4-oxo-6-deoxy-D-glucose <=> dTDP-3,4-dioxo-2,6-dideoxy-D-glucose + H2O (R05518, EC 4.2.1.159). Catalysed by dTDP-4-dehydro-6-deoxy-alpha-D-glucopyranose 2,3-dehydratase: N8J89_20360, N8J89_26400.
2) dTDP-3,4-dioxo-2,6-dideoxy-D-glucose => dTDP-4-oxo-2,6-dideoxy-D-glucose. dTDP-3,4-dioxo-2,6-dideoxy-D-glucose + NADPH + H+ <=> dTDP-4-oxo-2,6-dideoxy-D-glucose + NADP+ (R05526, EC 1.1.1.384). Catalysed by dTDP-3,4-didehydro-2,6-dideoxy-alpha-D-glucose 3-reductase: N8J89_20365.
3) dTDP-4-oxo-2,6-dideoxy-D-glucose => dTDP-4-oxo-2,3,6-trideoxy-D-glucose. dTDP-4-oxo-2,6-dideoxy-D-glucose + Reduced ferredoxin + H+ <=> dTDP-4-oxo-2,3,6-trideoxy-D-glucose + H2O + Oxidized ferredoxin (R08930, EC 4.2.1.164). Catalysed by dTDP-4-dehydro-2,6-dideoxy-D-glucose 3-dehydratase: rfbH (N8J89_20450).
4) dTDP-4-oxo-2,3,6-trideoxy-D-glucose => dTDP-4-amino-2,3,4,6-tetradeoxy-D-glucose. dTDP-4-oxo-2,3,6-trideoxy-D-glucose + L-Glutamate <=> dTDP-4-amino-2,3,4,6-tetradeoxy-D-glucose + 2-Oxoglutarate (R08931, EC 2.6.1.110). Catalysed by dTDP-4-dehydro-2,3,6-trideoxy-D-glucose 4-aminotransferase: N8J89_26375.
5) dTDP-4-amino-2,3,4,6-tetradeoxy-D-glucose => dTDP-D-forosamine. dTDP-4-amino-2,3,4,6-tetradeoxy-D-glucose + 2 S-Adenosyl-L-methionine <=> dTDP-D-forosamine + 2 S-Adenosyl-L-homocysteine (R08932, EC 2.1.1.324). Catalysed by dTDP-4-amino-2,3,4,6-tetradeoxy-D-glucose N,N-dimethyltransferase: N8J89_26380.

## Reaction sequence 3
1) D-Fructose 6-phosphate <=> D-Mannose 6-phosphate. D-Mannose 6-phosphate <=> D-Fructose 6-phosphate (R00772, EC 5.3.1.8). Catalysed by mannose-6-phosphate isomerase: manA (N8J89_04815), N8J89_34890.
2) D-Mannose 6-phosphate <=> D-Mannose 1-phosphate (R01818, EC 5.4.2.8). Catalysed by phosphomannomutase: N8J89_04270, N8J89_04800.
3) D-Mannose 1-phosphate => GDP-mannose. GTP + D-Mannose 1-phosphate <=> Diphosphate + GDP-mannose (R00885, EC 2.7.7.13). Catalysed by mannose-1-phosphate guanylyltransferase: N8J89_04750.
4) GDP-mannose => GDP-4-dehydro-6-deoxy-D-mannose. GDP-mannose <=> GDP-4-dehydro-6-deoxy-D-mannose + H2O (R00888, EC 4.2.1.47). Catalysed by GDPmannose 4,6-dehydratase: N8J89_26420.
5) GDP-4-dehydro-6-deoxy-D-mannose => GDP-4-amino-4,6-dideoxy-alpha-D-mannose. GDP-4-amino-4,6-dideoxy-alpha-D-mannose + 2-Oxoglutarate <=> GDP-4-dehydro-6-deoxy-D-mannose + L-Glutamate (R10460, EC 2.6.1.102). Catalysed by perosamine synthetase: N8J89_26355.

## Reaction sequence 4
1) D-Glucose 1-phosphate => dTDP-glucose. dTTP + D-Glucose 1-phosphate <=> Diphosphate + dTDP-glucose (R02328, EC 2.7.7.24). Catalysed by glucose-1-phosphate thymidylyltransferase: rfbA (N8J89_38730).
2) dTDP-glucose => dTDP-4-oxo-6-deoxy-D-glucose. dTDP-glucose <=> dTDP-4-oxo-6-deoxy-D-glucose + H2O (R06513, EC 4.2.1.46). Catalysed by dTDP-glucose 4,6-dehydratase: rfbB (N8J89_04665), N8J89_22685.
3) dTDP-4-oxo-6-deoxy-D-glucose <=> dTDP-4-dehydro-beta-L-rhamnose (R06514, EC 5.1.3.13). Catalysed by dTDP-4-dehydrorhamnose 3,5-epimerase: rfbC (N8J89_08520), N8J89_20255.
4) dTDP-4-dehydro-beta-L-rhamnose => dTDP-L-rhamnose. dTDP-L-rhamnose + NADP+ <=> dTDP-4-dehydro-beta-L-rhamnose + NADPH + H+ (R02777, EC 1.1.1.133). Catalysed by dTDP-4-dehydrorhamnose reductase: rfbD (N8J89_04670).

## Reaction sequence 5
1) alpha-D-Galactose => alpha-D-Galactose 1-phosphate. ATP + alpha-D-Galactose <=> ADP + alpha-D-Galactose 1-phosphate (R01092, EC 2.7.1.6). Catalysed by galactokinase: N8J89_10310.
2) alpha-D-Galactose 1-phosphate => UDP-alpha-D-galactose. UDP-glucose + alpha-D-Galactose 1-phosphate <=> D-Glucose 1-phosphate + UDP-alpha-D-galactose (R00955, EC 2.7.7.12). Catalysed by UDPglucose--hexose-1-phosphate uridylyltransferase: galT (N8J89_03335).

## Reaction sequence 6
1) UDP-glucose <=> UDP-alpha-D-galactose (R00291, EC 5.1.3.2). Catalysed by UDP-glucose 4-epimerase: N8J89_00710, N8J89_08430, galE (N8J89_10305), N8J89_39240.
2) UDP-alpha-D-galactose <=> UDP-alpha-D-galactofuranose (R00505, EC 5.4.99.9). Catalysed by UDP-galactopyranose mutase: glf (N8J89_00760).

## Reaction sequence 7 (genes listed for only part of it)
1) Sedoheptulose 7-phosphate <=> D-glycero-beta-D-manno-Heptose 7-phosphate (R05645, EC 5.3.1.28). Catalysed by D-sedoheptulose 7-phosphate isomerase: N8J89_22645.
2) D-glycero-beta-D-manno-Heptose 7-phosphate => D-glycero-beta-D-manno-Heptose 1,7-bisphosphate. ATP + D-glycero-beta-D-manno-Heptose 7-phosphate <=> ADP + D-glycero-beta-D-manno-Heptose 1,7-bisphosphate (R05646, EC 2.7.1.167). Catalysed by D-beta-D-heptose 7-phosphate kinase / D-beta-D-heptose 1-phosphate adenosyltransferase: rfaE2 (N8J89_22640).
3) D-glycero-beta-D-manno-Heptose 1,7-bisphosphate => D-glycero-beta-D-manno-Heptose 1-phosphate. D-glycero-beta-D-manno-Heptose 1,7-bisphosphate + H2O <=> D-glycero-beta-D-manno-Heptose 1-phosphate + Orthophosphate (R05647, EC 3.1.3.82). Catalysed by D-glycero-D-manno-heptose 1,7-bisphosphate phosphatase: N8J89_22665.
4) D-glycero-beta-D-manno-Heptose 1-phosphate => ADP-D-glycero-beta-D-manno-heptose. ATP + D-glycero-beta-D-manno-Heptose 1-phosphate <=> Diphosphate + ADP-D-glycero-beta-D-manno-heptose (R05644, EC 2.7.7.70). Catalysed by D-beta-D-heptose 7-phosphate kinase / D-beta-D-heptose 1-phosphate adenosyltransferase: rfaE2.
5) ADP-D-glycero-beta-D-manno-heptose => ADP-L-glycero-beta-D-manno-heptose. Reaction R05176. No gene is listed for this step.

## Reaction sequence 8 (genes listed for only part of it)
1) dTDP-4-oxo-6-deoxy-D-glucose => dTDP-3,4-dioxo-2,6-dideoxy-D-glucose. Reaction R05518 (N8J89_20360, N8J89_26400), as in step 1 of reaction sequence 2.
2) dTDP-3,4-dioxo-2,6-dideoxy-D-glucose => dTDP-4-oxo-2,6-dideoxy-D-allose. dTDP-3,4-dioxo-2,6-dideoxy-D-glucose + NADPH + H+ <=> dTDP-4-oxo-2,6-dideoxy-D-allose + NADP+ (R11051, EC 1.1.1.-). Catalysed by NDP-hexose C3-ketoreductase / dTDP-4-oxo-2-deoxy-alpha-D-pentos-2-ene 2,3-reductase: N8J89_20435, N8J89_26390.
3) dTDP-4-oxo-2,6-dideoxy-D-allose <=> dTDP-4-oxo-2,6-dideoxy-L-mannose (R06433, EC 5.1.3.-). Catalysed by 5-epimerase: N8J89_05085.
4) dTDP-4-oxo-2,6-dideoxy-L-mannose => dTDP-3-O-methyl-4-oxo-2,6-dideoxy-L-mannose. S-Adenosyl-L-methionine + dTDP-4-oxo-2,6-dideoxy-L-mannose <=> S-Adenosyl-L-homocysteine + dTDP-3-O-methyl-4-oxo-2,6-dideoxy-L-mannose (R11041, EC 2.1.1.-). Catalysed by 3-O-methyltransferase: N8J89_20440.
5) dTDP-3-O-methyl-4-oxo-2,6-dideoxy-L-mannose => dTDP-L-oleandrose. Reaction R11042. No gene is listed for this step.

## Reaction sequence 9 (genes listed for only part of it)
1) alpha-D-Glucose => alpha-D-Glucose 6-phosphate. ATP + alpha-D-Glucose <=> ADP + alpha-D-Glucose 6-phosphate (R01786, EC 2.7.1.2). Catalysed by glucokinase: N8J89_09440, N8J89_40850, N8J89_41050. Alternatively: Polyphosphate + alpha-D-Glucose <=> Polyphosphate + alpha-D-Glucose 6-phosphate (R02189, EC 2.7.1.63). Catalysed by polyphosphate glucokinase: N8J89_10695.
2) alpha-D-Glucose 6-phosphate => D-Glucose 1-phosphate. Reaction R00959. No gene is listed for this step.
3) D-Glucose 1-phosphate => UDP-glucose. UTP + D-Glucose 1-phosphate <=> Diphosphate + UDP-glucose (R00289, EC 2.7.7.9). Catalysed by UTP--glucose-1-phosphate uridylyltransferase: N8J89_03370.

## Reaction sequence 10 (genes listed for only part of it)
1) Sedoheptulose 7-phosphate <=> D-glycero-alpha-D-manno-Heptose 7-phosphate (R09769, EC 5.3.1.28). Catalysed by D-sedoheptulose 7-phosphate isomerase: N8J89_22645.
2) D-glycero-alpha-D-manno-Heptose 7-phosphate => D-glycero-alpha-D-manno-Heptose 1,7-bisphosphate. Reaction R09770. No gene is listed for this step.
3) D-glycero-alpha-D-manno-Heptose 1,7-bisphosphate => D-glycero-alpha-D-manno-Heptose 1-phosphate. D-glycero-alpha-D-manno-Heptose 1,7-bisphosphate + H2O <=> D-glycero-alpha-D-manno-Heptose 1-phosphate + Orthophosphate (R09771, EC 3.1.3.83). Catalysed by D-glycero-D-manno-heptose 1,7-bisphosphate phosphatase: N8J89_22665.
4) D-glycero-alpha-D-manno-Heptose 1-phosphate => GDP-D-glycero-alpha-D-manno-heptose. Reaction R09772. No gene is listed for this step.

## Further reactions
  dTDP-3-methyl-4-oxo-2,6-dideoxy-D-glucose <=> dTDP-3-methyl-4-oxo-2,6-dideoxy-L-allose (R08934, EC 5.1.3.-). Catalysed by 5-epimerase: N8J89_05085.
  dTDP-3-N,N-dimethylamino-2,3,6-trideoxy-4-keto-D-glucose <=> dTDP-3-N,N-dimethylamino-4-oxo-2,3,6-trideoxy-L-allose (R11046, EC 5.1.3.-). Catalysed by 5-epimerase: N8J89_05085.
  D-Glucose 1-phosphate => CDP-glucose. CTP + D-Glucose 1-phosphate <=> Diphosphate + CDP-glucose (R00956, EC 2.7.7.33). Catalysed by glucose-1-phosphate cytidylyltransferase: N8J89_08505.
  UDP-N-acetyl-alpha-D-glucosamine => UDP-N-acetyl-2-amino-2-deoxy-D-glucuronate. UDP-N-acetyl-alpha-D-glucosamine + 2 NAD+ + H2O <=> UDP-N-acetyl-2-amino-2-deoxy-D-glucuronate + 2 NADH + 2 H+ (R00421, EC 1.1.1.136). Catalysed by UDP-N-acetyl-D-glucosamine dehydrogenase: N8J89_17820.
  dTDP-3-amino-3,4,6-trideoxy-D-glucose => dTDP-D-desosamine. dTDP-3-amino-3,4,6-trideoxy-D-glucose + 2 S-Adenosyl-L-methionine <=> dTDP-D-desosamine + 2 S-Adenosyl-L-homocysteine (R06427, EC 2.1.1.234). Catalysed by dTDP-3-amino-3,4,6-trideoxy-alpha-D-glucopyranose N,N-dimethyltransferase: N8J89_11380, N8J89_20375.
  1,6-Anhydro-N-acetyl-beta-muramate => N-Acetylmuramic acid 6-phosphate. ATP + 1,6-Anhydro-N-acetyl-beta-muramate + H2O <=> ADP + N-Acetylmuramic acid 6-phosphate (R12755, EC 2.7.1.170). Catalysed by anhydro-N-acetylmuramic acid kinase: N8J89_33910.
  dTDP-4-oxo-6-deoxy-D-glucose => dTDP-4-amino-4,6-dideoxy-D-galactose. dTDP-4-amino-4,6-dideoxy-D-galactose + 2-Oxoglutarate <=> dTDP-4-oxo-6-deoxy-D-glucose + L-Glutamate (R04438, EC 2.6.1.59). Catalysed by dTDP-4-amino-4,6-dideoxygalactose transaminase: rffA (N8J89_20290).
  UDP-glucose => UDP-glucuronate. UDP-glucose + H2O + 2 NAD+ <=> UDP-glucuronate + 2 NADH + 2 H+ (R00286, EC 1.1.1.22). Catalysed by UDPglucose 6-dehydrogenase: N8J89_00295, N8J89_22705.
  dTDP-3-amino-2,3,6-trideoxy-C-methyl-D-erythro-hexopyranos-4-ulose <=> dTDP-L-4-oxovancosamine (R06628, EC 5.1.3.-). Catalysed by 5-epimerase: N8J89_05085.
  dTDP-3-amino-2,3,6-trideoxy-4-keto-D-glucose <=> dTDP-3-amino-4-oxo-2,3,6-trideoxy-L-allose (R11138). Catalysed by 5-epimerase: N8J89_05085.
  D-Glucose 1-phosphate => ADP-glucose. ATP + D-Glucose 1-phosphate <=> Diphosphate + ADP-glucose (R00948, EC 2.7.7.27). Catalysed by glucose-1-phosphate adenylyltransferase: glgC (N8J89_36690).
  dTDP-6-deoxy-beta-L-talose <=> dTDP-L-rhamnose (R10279, EC 5.1.3.25). Catalysed by dTDP-L-rhamnose 4-epimerase: N8J89_27910.
  alpha-D-Glucose 6-phosphate <=> D-Fructose 6-phosphate (R13199, EC 5.3.1.9). Catalysed by glucose-6-phosphate isomerase: N8J89_14280.
  UDP-L-arabinose <=> UDP-L-arabinofuranose (R09009, EC 5.4.99.9). Catalysed by UDP-galactopyranose mutase: glf.
  D-Fructose => D-Fructose 6-phosphate. ATP + D-Fructose <=> ADP + D-Fructose 6-phosphate (R00760, EC 2.7.1.4). Catalysed by fructokinase: N8J89_02910.

Name of this pathway: Biosynthesis of nucleotide sugars - Crossiella sp. CA-258035
KEGG pathway cros01250
Class: Pathway map

## Modules complete in this genome
  UDP-Gal biosynthesis, Gal => UDP-Gal (M00554)
  dTDP-D-forosamine biosynthesis (M00802)
  dTDP-L-Rha biosynthesis, Glc-1P => dTDP-L-Rha (M00793)
  UDP-GlcNAc biosynthesis, prokaryotes, Fru-6P => UDP-GlcNAc (M00909)
  UDP-MurNAc biosynthesis, Fru-6P => UDP-MurNAc (M00995)
  GDP-D-Rha4N biosynthesis, Fru-6P => GDP-D-Rha4N (M01006)
  UDP-Galf biosynthesis, UDP-Glc => UDP-Galf (M01004)
  GDP-Man biosynthesis, Fru-6P => GDP-Man (M01000)
